A KEGG organism pathway
Organism: Sediminicoccus rosea (Prokaryotes > Bacteria > Alphaproteobacteria > Sediminicoccus) (part 6 of 8)
Genes are placed on KEGG's reference pathway by orthology. The organism may not use every step.

Further reactions
- Anthranilate <=> Catechol. Anthranilate + Oxygen + NADPH + H+ <=> Catechol + Ammonia + CO2 + NADP+ (R00825, EC 1.14.12.1). Catalysed by anthranilate 1,2-dioxygenase large subunit: LHU95_16455; anthranilate 1,2-dioxygenase small subunit: LHU95_16460; anthranilate 1,2-dioxygenase ferredoxin component: LHU95_16465.
- Hydrogen sulfide <=> Sulfur. Hydrogen sulfide + 2 Ferricytochrome c <=> Sulfur + 2 Ferrocytochrome c + 2 H+ (R09499, EC 1.8.2.3). Catalysed by sulfide dehydrogenase [flavocytochrome c] flavoprotein chain: LHU95_01390, LHU95_15260; cytochrome subunit of sulfide dehydrogenase: LHU95_01385.
- 2-Oxoadipate <=> Glutaryl-CoA. 2-Oxoadipate + CoA + NAD+ <=> Glutaryl-CoA + CO2 + NADH + H+ (R01933, EC 1.2.1.-). Catalysed by dihydrolipoyl dehydrogenase: lpdA; 2-oxoglutarate dehydrogenase E2 component (dihydrolipoamide succinyltransferase): odhB.
- 6-Deoxy-6-sulfo-D-fructose <=> 6-Deoxy-6-sulfo-D-fructose 1-phosphate. ATP + 6-Deoxy-6-sulfo-D-fructose <=> ADP + 6-Deoxy-6-sulfo-D-fructose 1-phosphate (R10970, EC 2.7.1.184). Catalysed by sulfofructose kinase: LHU95_14225.
- Malonyl-[acyl-carrier protein] + Hexadecanoyl-[acp] <=> 3-Oxostearoyl-[acp]. Hexadecanoyl-[acp] + Malonyl-[acyl-carrier protein] <=> 3-Oxostearoyl-[acp] + Acyl-carrier protein + CO2 (R07762, EC 2.3.1.179, 2.3.1.41). Catalysed by 3-oxoacyl-[acyl-carrier-protein] synthase I: LHU95_02540; 3-oxoacyl-[acyl-carrier-protein] synthase II: LHU95_12120, LHU95_12125, fabF.
- 3-Oxostearoyl-[acp] <=> (3R)-3-Hydroxyoctadecanoyl-[acyl-carrier protein]. 3-Oxostearoyl-[acp] + NADPH + H+ <=> (3R)-3-Hydroxyoctadecanoyl-[acyl-carrier protein] + NADP+ (R07763, EC 1.1.1.100). Catalysed by 3-oxoacyl-[acyl-carrier protein] reductase: fabG, LHU95_03535, LHU95_05040, LHU95_07140, LHU95_10150, LHU95_10785, LHU95_14695, LHU95_21975.
- (3R)-3-Hydroxyoctadecanoyl-[acyl-carrier protein] <=> (2E)-Octadecenoyl-[acp]. (3R)-3-Hydroxyoctadecanoyl-[acyl-carrier protein] <=> (2E)-Octadecenoyl-[acp] + H2O (R07764, EC 2.3.1.-, 4.2.1.-). Catalysed by 3-hydroxyacyl-[acyl-carrier-protein] dehydratase: LHU95_12130, fabZ.
- (2E)-Octadecenoyl-[acp] <=> Octadecanoyl-[acyl-carrier protein]. (2E)-Octadecenoyl-[acp] + NADH + H+ <=> Octadecanoyl-[acyl-carrier protein] + NAD+ (R07765, EC 1.3.1.9). Catalysed by enoyl-[acyl-carrier protein] reductase I: fabI; enoyl-[acyl-carrier protein] reductase II: LHU95_08950.
- Retinol <=> Retinal. Retinol + NAD+ <=> Retinal + NADH + H+ (R02124, EC 1.1.1.1). Catalysed by S-(hydroxymethyl)glutathione dehydrogenase / alcohol dehydrogenase: LHU95_14270; alcohol dehydrogenase, propanol-preferring: LHU95_07015.
- CoA <=> Acyl-carrier protein. CoA + Apo-[acyl-carrier protein] <=> Adenosine 3',5'-bisphosphate + Acyl-carrier protein (R01625, EC 2.7.8.7). Catalysed by holo-[acyl-carrier protein] synthase: acpS (LHU95_17150).
- Pantetheine 4'-phosphate <=> Dephospho-CoA. Dephospho-CoA + H2O <=> Pantetheine 4'-phosphate + AMP (R03036, EC 3.6.1.9). Catalysed by nucleoside triphosphate diphosphatase: mazG (LHU95_12310).
- Acetyl-CoA <=> Malonyl-CoA. Malonyl-CoA <=> Acetyl-CoA + CO2 (R00233, EC 4.1.1.9). Catalysed by malonyl-CoA decarboxylase: LHU95_06675.
- Acetoacetyl-CoA <=> Acetoacetate. Succinyl-CoA + Acetoacetate <=> Succinate + Acetoacetyl-CoA (R00410, EC 2.8.3.5). Catalysed by 3-oxoacid CoA-transferase subunit A: LHU95_04605; 3-oxoacid CoA-transferase subunit B: LHU95_04610.
- Acetoacetyl-CoA <=> (S)-3-Hydroxybutanoyl-CoA. (S)-3-Hydroxybutanoyl-CoA + NADP+ <=> Acetoacetyl-CoA + NADPH + H+ (R01976, EC 1.1.1.157). Catalysed by 3-hydroxybutyryl-CoA dehydrogenase: LHU95_10780, LHU95_14685, LHU95_22400.
- (R)-3-Hydroxybutanoyl-CoA <=> Poly-beta-hydroxybutyrate. n (R)-3-Hydroxybutanoyl-CoA <=> Poly-beta-hydroxybutyrate + n CoA (R04254, EC 2.3.1.304). Catalysed by poly[(R)-3-hydroxyalkanoate] polymerase subunit PhaC: LHU95_02255, phaC (LHU95_07805).
- 3-Oxopropanoate <=> beta-Alanine. L-Alanine + 3-Oxopropanoate <=> Pyruvate + beta-Alanine (R00907, EC 2.6.1.18). Catalysed by beta-alanine--pyruvate transaminase: LHU95_22435.
- 2,5-Dichloro-4-oxohex-2-enedioate <=> 2,5-Dichloro-carboxymethylenebut-2-en-4-olide. 2,5-Dichloro-carboxymethylenebut-2-en-4-olide + H2O <=> 2,5-Dichloro-4-oxohex-2-enedioate (R06835, EC 3.1.1.45). Catalysed by carboxymethylenebutenolidase: LHU95_01835, LHU95_17280, LHU95_19910.
- 2,5-Dichloro-carboxymethylenebut-2-en-4-olide <=> 2,3,5-Trichloro-cis,cis-muconate. 2,3,5-Trichloro-cis,cis-muconate <=> 2,5-Dichloro-carboxymethylenebut-2-en-4-olide + Hydrochloric acid (R06834, EC 5.5.1.7). Catalysed by chloromuconate cycloisomerase: LHU95_15885.
- L-Glutamate <=> L-Glutamine. L-Glutamine + H2O <=> L-Glutamate + Ammonia (R00256, EC 3.5.1.2, 6.3.5.5). Catalysed by glutaminase: glsA (LHU95_06095); carbamoyl-phosphate synthase large subunit: carB; carbamoyl-phosphate synthase small subunit: carA; phosphoribosylformylglycinamidine synthase subunit PurQ / glutaminase: purQ.
- 2-Oxoglutarate <=> L-Glutamate. 2 L-Glutamate + NADP+ <=> L-Glutamine + 2-Oxoglutarate + NADPH + H+ (R00114, EC 1.4.1.13). Catalysed by glutamate synthase (NADPH) large chain: gltB; glutamate synthase (NADPH) small chain: LHU95_08025.
- Glyoxylate <=> 2-Hydroxy-3-oxopropanoate. 2 Glyoxylate <=> 2-Hydroxy-3-oxopropanoate + CO2 (R00013, EC 4.1.1.47). Catalysed by tartronate-semialdehyde synthase: gcl (LHU95_16920).
- Glyoxylate <=> Glycolate. Glycolate + NADP+ <=> Glyoxylate + NADPH + H+ (R00465, EC 1.1.1.79). Catalysed by glyoxylate/hydroxypyruvate reductase: LHU95_01785, LHU95_03085, LHU95_08255.
- (4R)-4-Hydroxy-2-oxoglutarate <=> L-erythro-4-Hydroxyglutamate. L-erythro-4-Hydroxyglutamate + 2-Oxoglutarate <=> (4R)-4-Hydroxy-2-oxoglutarate + L-Glutamate (R05052, EC 2.6.1.1). Catalysed by aspartate aminotransferase: LHU95_13650, LHU95_18285.
- (4R)-4-Hydroxy-2-oxoglutarate <=> L-erythro-4-Hydroxyglutamate. D-Aspartate + (4R)-4-Hydroxy-2-oxoglutarate <=> Oxaloacetate + L-erythro-4-Hydroxyglutamate (R05053, EC 2.6.1.21). Catalysed by D-alanine transaminase: LHU95_14400.
- Glyoxylate <=> Glycolate. Glycolate + Acceptor <=> Glyoxylate + Reduced acceptor (R00476, EC 1.1.99.14). Catalysed by glycolate dehydrogenase FAD-linked subunit: LHU95_00335; glycolate dehydrogenase FAD-binding subunit: LHU95_00340; glycolate dehydrogenase iron-sulfur subunit: glcF.
- L-Serine + Glyoxylate <=> Glycine + Hydroxypyruvate. L-Serine + Pyruvate <=> Hydroxypyruvate + L-Alanine (R00585, EC 2.6.1.51). Catalysed by alanine-glyoxylate transaminase / serine-glyoxylate transaminase / serine-pyruvate transaminase: LHU95_01985, LHU95_05815.
- Pyridoxine <=> Pyridoxine phosphate. ATP + Pyridoxine <=> ADP + Pyridoxine phosphate (R01909, EC 2.7.1.35). Catalysed by pyridoxine kinase: pdxY (LHU95_10235).
- Hydroxypyruvate <=> 2-Hydroxy-3-oxopropanoate (R01394, EC 5.3.1.22). Catalysed by hydroxypyruvate isomerase: LHU95_05810.
- Glycine <=> L-Threonine. L-Threonine <=> Glycine + Acetaldehyde (R00751, EC 4.1.2.48). Catalysed by threonine aldolase: LHU95_09085.
- D-Threonine <=> Glycine. D-Threonine <=> Glycine + Acetaldehyde (R08195, EC 4.1.2.42). Catalysed by D-threonine aldolase: LHU95_00415.
- L-Aspartate <=> D-Aspartate (R00491, EC 5.1.1.13). Catalysed by aspartate racemase: LHU95_11670.
- Oxaloacetate <=> Pyruvate. Oxaloacetate <=> Pyruvate + CO2 (R00217, EC 4.1.1.112). Catalysed by oxaloacetate decarboxylase: LHU95_10390.
- Pyruvate <=> (S)-Lactate. (S)-Lactate + 2 Ferricytochrome c <=> Pyruvate + 2 Ferrocytochrome c + 2 H+ (R00196, EC 1.1.2.3). Catalysed by L-lactate dehydrogenase (cytochrome): LHU95_01075.
- Acetate <=> Acetyl-CoA. ATP + Acetate + CoA <=> ADP + Acetyl-CoA + Orthophosphate (R00229, EC 6.2.1.13). Catalysed by acetate---CoA ligase (ADP-forming): LHU95_13525, LHU95_22185.
- Acetate <=> Acetyl adenylate. ATP + Acetate <=> Diphosphate + Acetyl adenylate (R00316, EC 6.2.1.1). Catalysed by acetyl-CoA synthetase: acs.
- Acetyl adenylate <=> Acetyl-CoA. Acetyl adenylate + CoA <=> AMP + Acetyl-CoA (R00236, EC 6.2.1.1). Catalysed by acetyl-CoA synthetase: acs.
- Acetaldehyde <=> Acetate. Acetaldehyde + NAD+ + H2O <=> Acetate + NADH + H+ (R00710, EC 1.2.1.3). Catalysed by aldehyde dehydrogenase (NAD+): LHU95_10375, LHU95_12930.
- Acetaldehyde <=> Phosphonoacetaldehyde. Phosphonoacetaldehyde + H2O <=> Acetaldehyde + Orthophosphate (R00747, EC 3.11.1.1). Catalysed by phosphonoacetaldehyde hydrolase: LHU95_10220.
- Methylphosphonate <=> alpha-D-Ribose 1-methylphosphonate 5-triphosphate. ATP + Methylphosphonate <=> alpha-D-Ribose 1-methylphosphonate 5-triphosphate + Adenine (R10185, EC 2.7.8.37). Catalysed by alpha-D-ribose 1-methylphosphonate 5-triphosphate synthase subunit PhnL: phnL (LHU95_11060); alpha-D-ribose 1-methylphosphonate 5-triphosphate synthase subunit PhnI: LHU95_11075; alpha-D-ribose 1-methylphosphonate 5-triphosphate synthase subunit PhnH: phnH (LHU95_11080); alpha-D-ribose 1-methylphosphonate 5-triphosphate synthase subunit PhnG: phnG (LHU95_11085).
- alpha-D-Ribose 1-methylphosphonate 5-triphosphate <=> alpha-D-Ribose 1-methylphosphonate 5-phosphate. alpha-D-Ribose 1-methylphosphonate 5-triphosphate + H2O <=> alpha-D-Ribose 1-methylphosphonate 5-phosphate + Diphosphate (R10186, EC 3.6.1.63). Catalysed by alpha-D-ribose 1-methylphosphonate 5-triphosphate diphosphatase: LHU95_11055, LHU95_11095.
- alpha-D-Ribose 1-methylphosphonate 5-phosphate <=> alpha-D-Ribose 1,2-cyclic phosphate 5-phosphate. alpha-D-Ribose 1-methylphosphonate 5-phosphate + S-Adenosyl-L-methionine + Reduced acceptor <=> alpha-D-Ribose 1,2-cyclic phosphate 5-phosphate + Methane + L-Methionine + 5'-Deoxyadenosine + Acceptor (R10204, EC 4.7.1.1). Catalysed by alpha-D-ribose 1-methylphosphonate 5-phosphate C-P lyase: LHU95_11070.
- alpha-D-Ribose 1,2-cyclic phosphate 5-phosphate <=> D-Ribose 1,5-bisphosphate. alpha-D-Ribose 1,2-cyclic phosphate 5-phosphate + H2O <=> D-Ribose 1,5-bisphosphate (R10205, EC 3.1.4.55). Catalysed by phosphoribosyl 1,2-cyclic phosphate phosphodiesterase: LHU95_12315.
- D-Ribose 1,5-bisphosphate <=> 5-Phospho-alpha-D-ribose 1-diphosphate. D-Ribose 1,5-bisphosphate + ATP <=> 5-Phospho-alpha-D-ribose 1-diphosphate + ADP (R06836, EC 2.7.4.23). Catalysed by ribose 1,5-bisphosphokinase: LHU95_17200.
- Pyruvate <=> (R)-Lactate. (R)-Lactate + 2 Ferricytochrome c <=> Pyruvate + 2 Ferrocytochrome c + 2 H+ (R00197, EC 1.1.2.4). Catalysed by D-lactate dehydrogenase (cytochrome): LHU95_00040.
- Acetyl phosphate <=> Acetate. Acetyl phosphate + H2O <=> Acetate + Orthophosphate (R00317, EC 3.6.1.7). Catalysed by acylphosphatase: LHU95_18710.
- Pyruvate <=> Acetyl-CoA. Pyruvate + CoA + NAD+ <=> Acetyl-CoA + CO2 + NADH + H+ (R00209, EC 1.2.1.104). Catalysed by pyruvate dehydrogenase E1 component subunit alpha: pdhA (LHU95_09040); pyruvate dehydrogenase E1 component subunit beta: LHU95_09045; pyruvate dehydrogenase E1 component: LHU95_06680; dihydrolipoyl dehydrogenase: lpdA; pyruvate dehydrogenase E2 component (dihydrolipoyllysine-residue acetyltransferase): LHU95_09050.
- Pyruvate <=> L-Cysteine. L-Cysteine + H2O <=> Hydrogen sulfide + Pyruvate + Ammonia (R00782, EC 4.4.1.13). Catalysed by cysteine-S-conjugate beta-lyase: metC.
- L-Cystine <=> Thiocysteine. L-Cystine + H2O <=> Pyruvate + Ammonia + Thiocysteine (R02408, EC 4.4.1.13). Catalysed by cysteine-S-conjugate beta-lyase: metC.
- L-Cysteate <=> 3-Sulfopyruvate. L-Cysteate + 2-Oxoglutarate <=> 3-Sulfopyruvate + L-Glutamate (R02433, EC 2.6.1.1). Catalysed by aspartate aminotransferase: LHU95_13650, LHU95_18285.
- Pyruvate <=> D-Alanine. D-Alanine + 2-Oxoglutarate <=> Pyruvate + D-Glutamate (R01148, EC 2.6.1.21). Catalysed by D-alanine transaminase: LHU95_14400.
- D-Alanine <=> D-Alanyl-D-alanine. ATP + 2 D-Alanine <=> ADP + Orthophosphate + D-Alanyl-D-alanine (R01150, EC 6.3.2.4). Catalysed by D-alanine-D-alanine ligase: LHU95_05680.
- Pyruvate <=> D-Alanine. D-Amino acid + Pyruvate <=> 2-Oxo acid + D-Alanine (R01344, EC 2.6.1.21). Catalysed by D-alanine transaminase: LHU95_14400.
- Pyruvate <=> Mercaptopyruvate. Mercaptopyruvate + Thioredoxin <=> Hydrogen sulfide + Pyruvate + Thioredoxin disulfide (R03105, EC 2.8.1.2). Catalysed by thiosulfate/3-mercaptopyruvate sulfurtransferase: LHU95_14780.
- 3-Sulfinylpyruvate <=> 3-Sulfino-L-alanine. 3-Sulfino-L-alanine + 2-Oxoglutarate <=> 3-Sulfinylpyruvate + L-Glutamate (R02619, EC 2.6.1.1). Catalysed by aspartate aminotransferase: LHU95_13650, LHU95_18285.
- L-Cysteine + [Enzyme]-cysteine <=> [Enzyme]-S-sulfanylcysteine. [Enzyme]-cysteine + L-Cysteine <=> [Enzyme]-S-sulfanylcysteine + L-Alanine (R07460, EC 2.8.1.7). Catalysed by cysteine desulfurase: LHU95_22060, LHU95_22080.
- Mercaptopyruvate <=> L-Cysteine. L-Cysteine + 2-Oxoglutarate <=> Mercaptopyruvate + Glutamate (R00896, EC 2.6.1.1). Catalysed by aspartate aminotransferase: LHU95_13650, LHU95_18285.
- Phosphoenolpyruvate <=> Pyruvate. Nucleoside triphosphate + Pyruvate <=> NDP + Phosphoenolpyruvate (R02320, EC 2.7.1.40). Catalysed by pyruvate kinase: pyk.
- 2-Oxoglutarate <=> Succinyl-CoA. 2-Oxoglutarate + CoA + NAD+ <=> Succinyl-CoA + CO2 + NADH + H+ (R08549, EC 1.2.1.105). Catalysed by 2-oxoglutarate dehydrogenase E1 component: LHU95_03880; dihydrolipoyl dehydrogenase: lpdA; 2-oxoglutarate dehydrogenase E2 component (dihydrolipoamide succinyltransferase): odhB.
- D-Glutamate <=> D-Glutamine. D-Glutamine + H2O <=> D-Glutamate + Ammonia (R01579, EC 3.5.1.2). Catalysed by glutaminase: glsA; phosphoribosylformylglycinamidine synthase subunit PurQ / glutaminase: purQ.
- (3S)-Citramalyl-CoA <=> (S)-2-Methylmalate. Succinyl-CoA + (S)-2-Methylmalate <=> Succinate + (3S)-Citramalyl-CoA (R03154, EC 2.8.3.22). Catalysed by itaconate CoA-transferase: LHU95_16830.
- 5'-Methylthioadenosine <=> 5'-S-Methyl-5'-thioinosine. 5'-Methylthioadenosine + H2O <=> 5'-S-Methyl-5'-thioinosine + Ammonia (R09660, EC 3.5.4.31). Catalysed by 5-methylthioadenosine/S-adenosylhomocysteine deaminase: LHU95_04570, LHU95_15815.
- Succinate semialdehyde <=> 2,4-Dihydroxyhept-2-enedioate. Succinate semialdehyde + Pyruvate <=> 2,4-Dihydroxyhept-2-enedioate (R01647, EC 4.1.2.52). Catalysed by 4-hydroxy-2-oxoheptanedioate aldolase: LHU95_00030, LHU95_12370.
- 4-Hydroxybutanoic acid <=> Succinate semialdehyde. 4-Hydroxybutanoic acid + NAD+ <=> Succinate semialdehyde + NADH + H+ (R01644, EC 1.1.1.61). Catalysed by 4-hydroxybutyrate dehydrogenase: LHU95_09535.
- 2-Hydroxy-6-oxoocta-2,4,7-trienoate <=> 3-Vinylcatechol. 3-Vinylcatechol + Oxygen <=> 2-Hydroxy-6-oxoocta-2,4,7-trienoate (R05404, EC 1.13.11.2). Catalysed by catechol 2,3-dioxygenase: LHU95_15125.
- 2-Methylpropanoyl-CoA <=> 2-Methylprop-2-enoyl-CoA. 2-Methylpropanoyl-CoA + Acceptor <=> 2-Methylprop-2-enoyl-CoA + Reduced acceptor (R02661, EC 1.3.8.7). Catalysed by acyl-CoA dehydrogenase: LHU95_01280, LHU95_07260, LHU95_09935, LHU95_10535, LHU95_16850.
- 2-Methylprop-2-enoyl-CoA <=> (S)-3-Hydroxyisobutyryl-CoA. 2-Methylprop-2-enoyl-CoA + H2O <=> (S)-3-Hydroxyisobutyryl-CoA (R04224, EC 4.2.1.17). Catalysed by enoyl-CoA hydratase: LHU95_18385.
- (S)-3-Hydroxyisobutyrate <=> (S)-Methylmalonate semialdehyde. (S)-3-Hydroxyisobutyrate + NAD+ <=> (S)-Methylmalonate semialdehyde + NADH + H+ (R05066, EC 1.1.1.31). Catalysed by 3-hydroxyisobutyrate dehydrogenase: LHU95_05790, LHU95_09505, LHU95_10365, mmsB (LHU95_22555).
- (S)-Methylmalonate semialdehyde <=> Methylmalonate. (S)-Methylmalonate semialdehyde + NAD+ + H2O <=> Methylmalonate + NADH + H+ (R03869, EC 1.2.1.3). Catalysed by aldehyde dehydrogenase (NAD+): LHU95_10375, LHU95_12930.
- (S)-Methylmalonate semialdehyde <=> L-3-Aminoisobutanoate. L-Alanine + (S)-Methylmalonate semialdehyde <=> Pyruvate + L-3-Aminoisobutanoate (R04187, EC 2.6.1.18). Catalysed by beta-alanine--pyruvate transaminase: LHU95_22435.
- D-Phenylalanine <=> Phenylpyruvate. D-Phenylalanine + H2O + Quinone <=> Phenylpyruvate + Ammonia + Hydroquinone (R01374, EC 1.4.5.1). Catalysed by D-amino-acid dehydrogenase: LHU95_02305, LHU95_08295, LHU95_10080.
- Phenylpyruvate <=> 2-Hydroxyphenylacetate. Phenylpyruvate + Oxygen <=> 2-Hydroxyphenylacetate + CO2 (R01372, EC 1.13.11.27). Catalysed by 4-hydroxyphenylpyruvate dioxygenase: hppD.
- D-Phenylalanine <=> Phenylpyruvate. D-Phenylalanine + 2-Oxoglutarate <=> Phenylpyruvate + D-Glutamate (R01582, EC 2.6.1.21). Catalysed by D-alanine transaminase: LHU95_14400.
- 2-Phenylacetamide <=> Phenylacetic acid. 2-Phenylacetamide + H2O <=> Phenylacetic acid + Ammonia (R02540, EC 3.5.1.4). Catalysed by amidase: LHU95_04055, LHU95_08530, LHU95_10210, LHU95_16080, LHU95_20405.
- Benzene-1,2,4-triol <=> 2-Maleylacetate. Benzene-1,2,4-triol + Oxygen <=> 2-Maleylacetate (R03891, EC 1.13.11.37). Catalysed by hydroxyquinol 1,2-dioxygenase: LHU95_12200.
- Benzene-1,2,4-triol <=> 3-Hydroxy-cis,cis-muconate. Benzene-1,2,4-triol + Oxygen <=> 3-Hydroxy-cis,cis-muconate (R04061, EC 1.13.11.37). Catalysed by hydroxyquinol 1,2-dioxygenase: LHU95_12200.
- 2,5-Dihydroxybenzoate <=> Maleylpyruvate. 2,5-Dihydroxybenzoate + Oxygen <=> Maleylpyruvate (R02656, EC 1.13.11.4). Catalysed by gentisate 1,2-dioxygenase: gtdA (LHU95_05065).
- 3-Fumarylpyruvate <=> Fumarate + Pyruvate. 3-Fumarylpyruvate + H2O <=> Fumarate + Pyruvate (R01085, EC 3.7.1.20). Catalysed by fumarylpyruvate hydrolase: LHU95_05175.
- L-Phenylalanine <=> 2-Phenylacetamide. L-Phenylalanine + Oxygen <=> 2-Phenylacetamide + CO2 (R00698, EC 1.11.1.21). Catalysed by catalase-peroxidase: katG (LHU95_16905).
- 4-Hydroxyphenylacetate <=> 3,4-Dihydroxyphenylacetate. 4-Hydroxyphenylacetate + Oxygen + NADH + H+ <=> 3,4-Dihydroxyphenylacetate + NAD+ + H2O (R02698, EC 1.14.14.9). Catalysed by 4-hydroxyphenylacetate 3-monooxygenase: LHU95_08245, LHU95_08695.
- 4-Coumaryl alcohol <=> p-Hydroxyphenyl lignin (R04007, EC 1.11.1.21). Catalysed by catalase-peroxidase: katG.
- Coniferyl alcohol <=> Guaiacyl lignin (R02596, EC 1.11.1.21). Catalysed by catalase-peroxidase: katG.
- Sinapyl alcohol <=> Syringyl lignin (R03919, EC 1.11.1.21). Catalysed by catalase-peroxidase: katG.
- Itaconate <=> Itaconyl-CoA. ATP + Itaconate + CoA <=> ADP + Orthophosphate + Itaconyl-CoA (R02404, EC 6.2.1.5). Catalysed by succinyl-CoA synthetase alpha subunit: sucD; succinyl-CoA synthetase beta subunit: sucC.
- Itaconate <=> Itaconyl-CoA. Succinyl-CoA + Itaconate <=> Succinate + Itaconyl-CoA (R02407, EC 2.8.3.-). Catalysed by itaconate CoA-transferase: LHU95_16830.
- GTP <=> GMP. GTP + H2O <=> GMP + Diphosphate (R00426, EC 3.6.1.9). Catalysed by nucleoside triphosphate diphosphatase: mazG.
- GTP <=> Guanosine 3'-diphosphate 5'-triphosphate. ATP + GTP <=> AMP + Guanosine 3'-diphosphate 5'-triphosphate (R00429, EC 2.7.6.5). Catalysed by GTP diphosphokinase / guanosine-3',5'-bis(diphosphate) 3'-diphosphatase: LHU95_17155.
- Guanosine 3'-diphosphate 5'-triphosphate <=> Guanosine 3',5'-bis(diphosphate). Guanosine 3'-diphosphate 5'-triphosphate + H2O <=> Guanosine 3',5'-bis(diphosphate) + Orthophosphate (R03409, EC 3.6.1.11, 3.6.1.40). Catalysed by exopolyphosphatase / guanosine-5'-triphosphate,3'-diphosphate pyrophosphatase: LHU95_16275, LHU95_17600.
- Guanosine 3',5'-bis(diphosphate) <=> GDP. Guanosine 3',5'-bis(diphosphate) + H2O <=> GDP + Diphosphate (R00336, EC 3.1.7.2). Catalysed by GTP diphosphokinase / guanosine-3',5'-bis(diphosphate) 3'-diphosphatase: LHU95_17155.
- GDP <=> GTP. GTP + Pyruvate <=> GDP + Phosphoenolpyruvate (R00430, EC 2.7.1.40). Catalysed by pyruvate kinase: pyk.
- GTP <=> 3',5'-Cyclic GMP. GTP <=> 3',5'-Cyclic GMP + Diphosphate (R00434, EC 4.6.1.1). Catalysed by adenylate cyclase: LHU95_06285.
- Guanine <=> GMP. GMP + Diphosphate <=> Guanine + 5-Phospho-alpha-D-ribose 1-diphosphate (R01229, EC 2.4.2.22). Catalysed by xanthine phosphoribosyltransferase: gpt (LHU95_06525).
- Xanthine <=> Xanthosine 5'-phosphate. Xanthosine 5'-phosphate + Diphosphate <=> Xanthine + 5-Phospho-alpha-D-ribose 1-diphosphate (R02142, EC 2.4.2.22). Catalysed by xanthine phosphoribosyltransferase: gpt.
- Xanthosine 5'-phosphate <=> Xanthosine. Xanthosine 5'-phosphate + H2O <=> Xanthosine + Orthophosphate (R02719, EC 3.1.3.5). Catalysed by 5'-nucleotidase / UDP-sugar diphosphatase: LHU95_23150.
- dGTP <=> dGMP. dGTP + H2O <=> dGMP + Diphosphate (R01855, EC 3.6.1.-). Catalysed by XTP/dITP diphosphohydrolase: LHU95_23230.
- dGTP <=> Deoxyguanosine. dGTP + H2O <=> Deoxyguanosine + Triphosphate (R01856, EC 3.1.5.1). Catalysed by dGTPase: LHU95_14280.
- Deoxyguanosine <=> dGMP. dGMP + H2O <=> Deoxyguanosine + Orthophosphate (R01968, EC 3.1.3.5). Catalysed by 5'-nucleotidase / UDP-sugar diphosphatase: LHU95_23150.
- Folinic acid <=> 5,10-Methenyltetrahydrofolate. ATP + Folinic acid + H+ <=> ADP + Orthophosphate + 5,10-Methenyltetrahydrofolate (R02301, EC 6.3.3.2). Catalysed by 5-formyltetrahydrofolate cyclo-ligase: LHU95_10245.
- Tetrahydrofolate <=> 10-Formyltetrahydrofolate. L-Methionyl-tRNA + 10-Formyltetrahydrofolate <=> Tetrahydrofolate + N-Formylmethionyl-tRNA (R03940, EC 2.1.2.9). Catalysed by methionyl-tRNA formyltransferase: fmt (LHU95_16950).
- Tetrahydrofolate <=> 5,10-Methenyltetrahydrofolate. 5'-Phosphoribosylglycinamide + 5,10-Methenyltetrahydrofolate + H2O <=> 5'-Phosphoribosyl-N-formylglycinamide + Tetrahydrofolate (R04326, EC 2.1.2.2). Catalysed by phosphoribosylglycinamide formyltransferase 1: purN.
- L-Methionine <=> Methanethiol. O-Acetyl-L-homoserine + Methanethiol <=> L-Methionine + Acetate (R00651, EC 2.5.1.49). Catalysed by O-acetylhomoserine (thiol)-lyase: LHU95_12885.
- Thiosulfate <=> Sulfite. Thiosulfate + Cyanide ion <=> Sulfite + Thiocyanate (R01931, EC 2.8.1.1). Catalysed by thiosulfate/3-mercaptopyruvate sulfurtransferase: LHU95_14780.
- Adenosine <=> Adenine. Adenosine + Orthophosphate <=> Adenine + alpha-D-Ribose 1-phosphate (R01561, EC 2.4.2.1). Catalysed by purine-nucleoside/S-methyl-5'-thioadenosine phosphorylase / adenosine deaminase: pgeF.
- AMP <=> Adenine. AMP + Diphosphate <=> Adenine + 5-Phospho-alpha-D-ribose 1-diphosphate (R00190, EC 2.4.2.7). Catalysed by adenine phosphoribosyltransferase: LHU95_19130.
- ATP <=> AMP. ATP + H2O <=> AMP + Diphosphate (R00087, EC 3.6.1.9). Catalysed by nucleoside triphosphate diphosphatase: mazG.
- ATP <=> 3',5'-Cyclic AMP. ATP <=> 3',5'-Cyclic AMP + Diphosphate (R00089, EC 4.6.1.1). Catalysed by adenylate cyclase: LHU95_06285.
- dATP <=> dADP. dATP + Pyruvate <=> dADP + Phosphoenolpyruvate (R01138, EC 2.7.1.40). Catalysed by pyruvate kinase: pyk.
- dADP <=> dAMP. ATP + dAMP <=> ADP + dADP (R01547, EC 2.7.4.3). Catalysed by adenylate kinase: LHU95_17720.
- dAMP <=> Deoxyadenosine. dAMP + H2O <=> Deoxyadenosine + Orthophosphate (R02088, EC 3.1.3.5). Catalysed by 5'-nucleotidase / UDP-sugar diphosphatase: LHU95_23150.
- Methanesulfonic acid <=> Sulfite. Methanesulfonic acid + Reduced FMN + Oxygen <=> FMN + Sulfite + H2O + Formaldehyde (R10206, EC 1.14.14.34, 1.14.14.5). Catalysed by alkanesulfonate monooxygenase: LHU95_18095.
- Cob(I)yrinate a,c diamide <=> Adenosyl cobyrinate a,c diamide. Cob(I)yrinate a,c diamide + ATP <=> Adenosyl cobyrinate a,c diamide + Triphosphate (R05220, EC 2.5.1.17). Catalysed by cob(I)alamin adenosyltransferase: cobO.
- Phytyl diphosphate <=> Geranylgeranyl diphosphate. Geranylgeranyl diphosphate + 3 H+ + 3 NADPH <=> Phytyl diphosphate + 3 NADP+ (R02063, EC 1.3.1.83). Catalysed by geranylgeranyl diphosphate/geranylgeranyl-bacteriochlorophyllide a reductase: LHU95_14010.
- 1-(5'-Phosphoribosyl)-5-amino-4-imidazolecarboxamide <=> 5-Amino-4-imidazolecarboxyamide. 1-(5'-Phosphoribosyl)-5-amino-4-imidazolecarboxamide + Diphosphate <=> 5-Amino-4-imidazolecarboxyamide + 5-Phospho-alpha-D-ribose 1-diphosphate (R04378, EC 2.4.2.7). Catalysed by adenine phosphoribosyltransferase: LHU95_19130.
- all-trans-Neurosporene <=> Chloroxanthin. all-trans-Neurosporene + H2O <=> Chloroxanthin (R07532, EC 4.2.1.131). Catalysed by carotenoid 1,2-hydratase: LHU95_13835.
- Chloroxanthin <=> 3,4-Dihydrospheroidene. Chloroxanthin + S-Adenosyl-L-methionine <=> 3,4-Dihydrospheroidene + S-Adenosyl-L-homocysteine (R07533, EC 2.1.1.210). Catalysed by demethylspheroidene O-methyltransferase: LHU95_13845.
- Chloroxanthin <=> Demethylspheroidene (R07534, EC 1.3.99.27). Catalysed by 1-hydroxycarotenoid 3,4-desaturase: crtI.
- Demethylspheroidene <=> Spheroidene. Demethylspheroidene + S-Adenosyl-L-methionine <=> Spheroidene + S-Adenosyl-L-homocysteine (R07535, EC 2.1.1.210). Catalysed by demethylspheroidene O-methyltransferase: LHU95_13845.
- Spheroidene <=> Hydroxyspheroidene. Spheroidene + H2O <=> Hydroxyspheroidene (R07536, EC 4.2.1.131). Catalysed by carotenoid 1,2-hydratase: LHU95_13835.
- Spheroidenone <=> Hydroxyspheroidenone. Spheroidenone + H2O <=> Hydroxyspheroidenone (R07539, EC 4.2.1.131). Catalysed by carotenoid 1,2-hydratase: LHU95_13835.
- Dimethylallyl diphosphate <=> tRNA containing 6-isopentenyladenosine. Dimethylallyl diphosphate + tRNA adenine <=> Diphosphate + tRNA containing 6-isopentenyladenosine (R01122, EC 2.5.1.75). Catalysed by tRNA dimethylallyltransferase: miaA (LHU95_15630).
- D-Fructose <=> D-Fructose 6-phosphate. ATP + D-Fructose <=> ADP + D-Fructose 6-phosphate (R00760, EC 2.7.1.4). Catalysed by fructokinase: LHU95_10610.
- D-Fructose 1-phosphate <=> Glycerone phosphate. D-Fructose 1-phosphate <=> Glycerone phosphate + D-Glyceraldehyde (R02568, EC 4.1.2.13). Catalysed by fructose-bisphosphate aldolase, class I: LHU95_13615.
- D-Mannose <=> D-Mannose 6-phosphate. Protein N(pi)-phospho-L-histidine + D-Mannose <=> Protein histidine + D-Mannose 6-phosphate (R02630, EC 2.7.1.191). Catalysed by mannose PTS system EIIA component: LHU95_04770.
- beta-D-Glucose <=> beta-D-Glucose 6-phosphate. ATP + beta-D-Glucose <=> ADP + beta-D-Glucose 6-phosphate (R01600, EC 2.7.1.2). Catalysed by glucokinase: LHU95_17530.
- CTP <=> CMP. CTP + H2O <=> CMP + Diphosphate (R00515, EC 3.6.1.9, 3.6.1.-). Catalysed by nucleoside triphosphate diphosphatase: mazG; nucleoside triphosphate pyrophosphatase: LHU95_00015, LHU95_08435.
- CMP <=> Cytidine. CMP + H2O <=> Cytidine + Orthophosphate (R00511, EC 3.1.3.5). Catalysed by 5'-nucleotidase / UDP-sugar diphosphatase: LHU95_23150.
- Uracil <=> Cytosine. Cytosine + H2O <=> Uracil + Ammonia (R00974, EC 3.5.4.1). Catalysed by cytosine/creatinine deaminase: LHU95_01630, LHU95_22580.
- CDP <=> CMP. ATP + CMP <=> ADP + CDP (R00512, EC 2.7.4.25). Catalysed by CMP/dCMP kinase: cmk (LHU95_02225).
- dCTP <=> dUTP. dCTP + H2O <=> dUTP + Ammonia (R02325, EC 3.5.4.13). Catalysed by dCTP deaminase: dcd (LHU95_13150).
- dUDP <=> dUMP. ATP + dUMP <=> ADP + dUDP (R02098, EC 2.7.4.9). Catalysed by dTMP kinase: tmk.
- L-Lysine <=> (3S)-3,6-Diaminohexanoate (R00461, EC 5.4.3.2). Catalysed by lysine 2,3-aminomutase: LHU95_14495.
- D-Lysine <=> 6-Amino-2-oxohexanoate. D-Lysine + 2-Oxo acid <=> 6-Amino-2-oxohexanoate + D-Amino acid (R02851, EC 2.6.1.21). Catalysed by D-alanine transaminase: LHU95_14400.
- L-Serine <=> 5,10-Methylenetetrahydromethanopterin. L-Serine + 5,6,7,8-Tetrahydromethanopterin <=> 5,10-Methylenetetrahydromethanopterin + Glycine + H2O (R09099, EC 2.1.2.1). Catalysed by glycine hydroxymethyltransferase: LHU95_20420.
- D-Glycerate <=> 2-Hydroxy-3-oxopropanoate. D-Glycerate + NAD+ <=> 2-Hydroxy-3-oxopropanoate + NADH + H+ (R01745, EC 1.1.1.60). Catalysed by 2-hydroxy-3-oxopropionate reductase: LHU95_05805.
- D-Glycerate <=> 2-Hydroxy-3-oxopropanoate. D-Glycerate + NADP+ <=> 2-Hydroxy-3-oxopropanoate + NADPH + H+ (R01747, EC 1.1.1.60). Catalysed by 2-hydroxy-3-oxopropionate reductase: LHU95_05805.
- N-Acetyl-D-glucosamine <=> N-Acetyl-alpha-D-glucosamine 1-phosphate. N-Acetyl-D-glucosamine + ATP <=> N-Acetyl-alpha-D-glucosamine 1-phosphate + ADP (R08968, EC 2.7.1.162, 2.7.1.-). Catalysed by N-acetylmuramate 1-kinase: LHU95_22465.
- Chitobiose <=> N-Acetyl-D-glucosamine. Chitobiose + H2O <=> 2 N-Acetyl-D-glucosamine (R00022, EC 3.2.1.52). Catalysed by beta-N-acetylhexosaminidase: nagZ (LHU95_16155).
- Uroporphyrinogen I <=> Coproporphyrinogen I. Uroporphyrinogen I <=> Coproporphyrinogen I + 4 CO2 (R04972, EC 4.1.1.37). Catalysed by uroporphyrinogen decarboxylase: hemE.
- Protoporphyrin <=> Magnesium protoporphyrin. ATP + Protoporphyrin + Magnesium cation + H2O <=> ADP + Orthophosphate + Magnesium protoporphyrin + 2 H+ (R03877, EC 6.6.1.1). Catalysed by magnesium chelatase subunit H: LHU95_13970; magnesium chelatase subunit D: LHU95_13910; magnesium chelatase subunit I: bchI (LHU95_13915).
- Magnesium protoporphyrin <=> Magnesium protoporphyrin monomethyl ester. S-Adenosyl-L-methionine + Magnesium protoporphyrin <=> S-Adenosyl-L-homocysteine + Magnesium protoporphyrin monomethyl ester (R04237, EC 2.1.1.11). Catalysed by magnesium-protoporphyrin O-methyltransferase: bchM (LHU95_13960).
- Links NADPH + Magnesium protoporphyrin monomethyl ester and NADP+ + Divinylprotochlorophyllide. Magnesium protoporphyrin monomethyl ester + 3 NADPH + 3 H+ + 3 Oxygen <=> Divinylprotochlorophyllide + 3 NADP+ + 5 H2O (R10068, EC 1.14.13.81). Catalysed by magnesium-protoporphyrin IX monomethyl ester (oxidative) cyclase: acsF (LHU95_13930).
- Protochlorophyllide <=> Chlorophyllide. Chlorophyllide + NADP+ <=> Protochlorophyllide + NADPH + H+ (R03845, EC 1.3.1.33). Catalysed by protochlorophyllide reductase: LHU95_00650.

This pathway is Metabolic pathways - Sediminicoccus rosea.
KEGG pathway srf01100
